Glycerophospholipid metabolism - Bacillus velezensis JS25R
KEGG pathway bmp00564
Organism: Bacillus velezensis JS25R (Prokaryotes > Bacteria > Bacilli > Bacillus)
Projected from a reference pathway through KEGG orthologs, so not all of it need apply to this organism.
Class: Metabolism > Lipid metabolism

Phosphatidylethanolamine (PE) biosynthesis, PA => PS => PE (module M00093, complete in this genome)
1. Phosphatidate => CDP-diacylglycerol. CTP + Phosphatidate <=> Diphosphate + CDP-diacylglycerol (R01799, EC 2.7.7.41). Catalysed by phosphatidate cytidylyltransferase: cdsA (NG74_01699).
2. CDP-diacylglycerol => Phosphatidylserine. CDP-diacylglycerol + L-Serine <=> CMP + Phosphatidylserine (R01800, EC 2.7.8.8). Catalysed by CDP-diacylglycerol---serine O-phosphatidyltransferase: pgsA_1 (NG74_00254).
3. Phosphatidylserine => Phosphatidylethanolamine. Phosphatidylserine <=> Phosphatidylethanolamine + CO2 (R02055, EC 4.1.1.65). Catalysed by phosphatidylserine decarboxylase: psd (NG74_00256).

Further reactions
- 1,2-Diacyl-sn-glycerol => Phosphatidate. ATP + 1,2-Diacyl-sn-glycerol <=> ADP + Phosphatidate (R02240, EC 2.7.1.107). Catalysed by diacylglycerol kinase (ATP): dagK (NG74_00700).
- sn-Glycero-3-phosphocholine => sn-Glycerol 3-phosphate + Choline. sn-Glycero-3-phosphocholine + H2O <=> Choline + sn-Glycerol 3-phosphate (R01030, EC 3.1.4.46). Catalysed by glycerophosphoryl diester phosphodiesterase: glpQ1_1 (NG74_00244), ugpQ_1 (NG74_00992), ugpQ_2 (NG74_02351), glpQ1_2 (NG74_02889).
- sn-Glycerol 3-phosphate <=> Glycerone phosphate. sn-Glycerol 3-phosphate + NAD+ <=> Glycerone phosphate + NADH + H+ (R00842, EC 1.1.1.94). Catalysed by glycerol-3-phosphate dehydrogenase (NAD(P)+): gpsA (NG74_02198).
- 1-Acyl-sn-glycerol 3-phosphate => Phosphatidate. Phosphatidate + CoA <=> 1-Acyl-sn-glycerol 3-phosphate + Acyl-CoA (R02241, EC 2.3.1.51). Catalysed by 1-acyl-sn-glycerol-3-phosphate acyltransferase: plsC (NG74_00984), NG74_02088.
- Glycerone phosphate => sn-Glycerol 1-phosphate. sn-Glycerol 1-phosphate + NAD+ <=> Glycerone phosphate + NADH + H+ (R05679, EC 1.1.1.261). Catalysed by glycerol-1-phosphate dehydrogenase [NAD(P)+]: egsA (NG74_02722).
- sn-Glycerol 1-phosphate => Heptaprenylglyceryl phosphate. sn-Glycerol 1-phosphate + all-trans-Heptaprenyl diphosphate <=> Heptaprenylglyceryl phosphate + Diphosphate (R12699, EC 2.5.1.-). Catalysed by heptaprenylglyceryl phosphate synthase: pcrB (NG74_00688).
- Heptaprenylglycerol => Diacetylheptaprenylglycerol. Heptaprenylglycerol + 2 Acetyl-CoA <=> Diacetylheptaprenylglycerol + 2 CoA (R12701, EC 2.3.1.-). Catalysed by heptaprenylglycerol acetyltransferase: dapH_4 (NG74_03383).
- Glycerone phosphate => sn-Glycerol 1-phosphate. sn-Glycerol 1-phosphate + NADP+ <=> Glycerone phosphate + NADPH + H+ (R05680, EC 1.1.1.261). Catalysed by glycerol-1-phosphate dehydrogenase [NAD(P)+]: egsA.
- sn-Glycerol 3-phosphate <=> Glycerone phosphate. sn-Glycerol 3-phosphate + NADP+ <=> Glycerone phosphate + NADPH + H+ (R00844, EC 1.1.1.94). Catalysed by glycerol-3-phosphate dehydrogenase (NAD(P)+): gpsA.
- sn-Glycerol 3-phosphate <=> Glycerone phosphate. sn-Glycerol 3-phosphate + FAD <=> Glycerone phosphate + FADH2 (R00848, EC 1.1.5.3). Catalysed by glycerol-3-phosphate dehydrogenase: glpD (NG74_00963).
- sn-Glycerol 3-phosphate => CDP-glycerol. CTP + sn-Glycerol 3-phosphate <=> Diphosphate + CDP-glycerol (R00856, EC 2.7.7.39). Catalysed by glycerol-3-phosphate cytidylyltransferase: tagD (NG74_03463).
- sn-Glycerol 3-phosphate => 1-Acyl-sn-glycerol 3-phosphate. Acyl phosphate + sn-Glycerol 3-phosphate <=> 1-Acyl-sn-glycerol 3-phosphate + Orthophosphate (R12241, EC 2.3.1.275). Catalysed by acyl phosphate:glycerol-3-phosphate acyltransferase: plsY (NG74_01866).
- sn-Glycero-3-phosphoethanolamine => Ethanolamine + sn-Glycerol 3-phosphate. sn-Glycero-3-phosphoethanolamine + H2O <=> Ethanolamine + sn-Glycerol 3-phosphate (R01470, EC 3.1.4.46). Catalysed by glycerophosphoryl diester phosphodiesterase: glpQ1_1, ugpQ_1, ugpQ_2, glpQ1_2.
- CDP-diacylglycerol => Phosphatidylglycerophosphate. CDP-diacylglycerol + sn-Glycerol 3-phosphate <=> CMP + Phosphatidylglycerophosphate (R01801, EC 2.7.8.5). Catalysed by CDP-diacylglycerol---glycerol-3-phosphate 3-phosphatidyltransferase: pgsA_2 (NG74_01737).
- Phosphatidylglycerol => Cardiolipin. 2 Phosphatidylglycerol <=> Cardiolipin + Glycerol (R07390, EC 2.7.8.-). Catalysed by cardiolipin synthase A/B: clsA (NG74_03552), clsB (NG74_03611), ywiE (NG74_03615).

Other genes on the map
- ytpA (NG74_02891): Phospholipase YtpA [K01048; EC 3.1.1.5]

Modules complete in this genome
- Phosphatidylethanolamine (PE) biosynthesis, PA => PS => PE (M00093)
